A KEGG organism pathway
Organism: Sulfitobacter dubius (Prokaryotes > Bacteria > Alphaproteobacteria > Sulfitobacter)
Projected from a reference pathway through KEGG orthologs, so not all of it need apply to this organism.
Only part of this genome's gene assignments is listed here. (part 2 of 2)

[Further reactions]
* Malonyl-CoA <=> Dodecanoyl-[acyl-carrier protein]. Malonyl-CoA + Acetyl-CoA <=> Dodecanoyl-[acyl-carrier protein] (R11671). Catalysed by 3-oxoacyl-[acyl-carrier protein] reductase: fabG (R1T39_01705), R1T39_04520, R1T39_05245, R1T39_16485; enoyl-[acyl-carrier protein] reductase I: fabI (R1T39_02300), R1T39_15440, fabI (R1T39_18390); [acyl-carrier-protein] S-malonyltransferase: fabD.
* L-Aspartate <=> Oxaloacetate. L-Aspartate + 2-Oxoglutarate <=> Oxaloacetate + L-Glutamate (R00355, EC 2.6.1.1). Catalysed by aspartate aminotransferase: R1T39_06540; aspartate aminotransferase: R1T39_11920.
* Pyruvate <=> Phosphoenolpyruvate. ATP + Pyruvate <=> ADP + Phosphoenolpyruvate (R00200, EC 2.7.1.40). Catalysed by pyruvate kinase: pyk (R1T39_09410).
* Pyruvate <=> Acetyl-CoA. Pyruvate + CoA + NAD+ <=> Acetyl-CoA + CO2 + NADH + H+ (R00209, EC 1.2.1.104). Catalysed by pyruvate dehydrogenase E1 component subunit alpha: pdhA (R1T39_01830); pyruvate dehydrogenase E1 component subunit beta: R1T39_01820; pyruvate dehydrogenase E1 component: R1T39_16030, R1T39_17015; dihydrolipoyl dehydrogenase: lpdA; pyruvate dehydrogenase E2 component (dihydrolipoyllysine-residue acetyltransferase): R1T39_01815.
* Dopamine <=> 3,4-Dihydroxyphenylacetaldehyde. Dopamine + H2O + Oxygen <=> 3,4-Dihydroxyphenylacetaldehyde + Ammonia + Hydrogen peroxide (R04300, EC 1.4.3.21). Catalysed by primary-amine oxidase: R1T39_04380.
* L-Tyrosine <=> 3-(4-Hydroxyphenyl)pyruvate. L-Tyrosine + 2-Oxoglutarate <=> 3-(4-Hydroxyphenyl)pyruvate + L-Glutamate (R00734, EC 2.6.1.1). Catalysed by aspartate aminotransferase: R1T39_06540; aspartate aminotransferase: R1T39_11920.
* Dimethylallyl diphosphate <=> tRNA containing 6-isopentenyladenosine. Dimethylallyl diphosphate + tRNA adenine <=> Diphosphate + tRNA containing 6-isopentenyladenosine (R01122, EC 2.5.1.75). Catalysed by tRNA dimethylallyltransferase: miaA (R1T39_04195).
* Dimethylallyl diphosphate <=> 1-Hydroxy-2-methyl-2-butenyl 4-diphosphate. Dimethylallyl diphosphate + 2 Oxidized ferredoxin + H2O <=> 1-Hydroxy-2-methyl-2-butenyl 4-diphosphate + 2 Reduced ferredoxin + 2 H+ (R08210, EC 1.17.7.4). Catalysed by 4-hydroxy-3-methylbut-2-en-1-yl diphosphate reductase: ispH.
* 2-Oxoglutarate <=> Succinyl-CoA. 2-Oxoglutarate + CoA + NAD+ <=> Succinyl-CoA + CO2 + NADH + H+ (R08549, EC 1.2.1.105). Catalysed by dihydrolipoyl dehydrogenase: lpdA; 2-oxoglutarate dehydrogenase E2 component (dihydrolipoamide succinyltransferase): odhB (R1T39_14755).
* L-Glutamate <=> 2-Oxoglutarate. 2 L-Glutamate + NADP+ <=> L-Glutamine + 2-Oxoglutarate + NADPH + H+ (R00114, EC 1.4.1.13). Catalysed by glutamate synthase (NADPH) large chain: gltB (R1T39_11455).
* L-Glutamate <=> L-Glutamyl 5-phosphate. ATP + L-Glutamate <=> ADP + L-Glutamyl 5-phosphate (R00239, EC 2.7.2.11). Catalysed by glutamate 5-kinase: proB (R1T39_03220).
* L-Glutamate <=> N-Acetyl-L-glutamate. Acetyl-CoA + L-Glutamate <=> CoA + N-Acetyl-L-glutamate (R00259, EC 2.3.1.1). Catalysed by glutamate N-acetyltransferase / amino-acid N-acetyltransferase: argJ (R1T39_10535).
* N-Acetyl-L-glutamate <=> N-Acetyl-L-glutamate 5-phosphate. ATP + N-Acetyl-L-glutamate <=> ADP + N-Acetyl-L-glutamate 5-phosphate (R02649, EC 2.7.2.8). Catalysed by acetylglutamate kinase: argB (R1T39_08545).
* L-Glutamate + L-Aspartate 4-semialdehyde <=> 2-Oxoglutarate + L-2,4-Diaminobutanoate (R06977, EC 2.6.1.76). Catalysed by diaminobutyrate-2-oxoglutarate transaminase: ectB (R1T39_10320).
* Uroporphyrinogen I <=> Coproporphyrinogen I. Uroporphyrinogen I <=> Coproporphyrinogen I + 4 CO2 (R04972, EC 4.1.1.37). Catalysed by uroporphyrinogen decarboxylase: hemE.
* Heme <=> Heme O. Heme + H2O + trans,trans-Farnesyl diphosphate <=> Heme O + Diphosphate (R07411, EC 2.5.1.141). Catalysed by heme o synthase: cyoE (R1T39_07165).
* Heme O <=> Heme A. Heme O + H2O + 2 Acceptor <=> Heme A + 2 Reduced acceptor (R07412, EC 1.17.99.9). Catalysed by heme a synthase: R1T39_03745.
* 3-Phospho-D-glycerate <=> 3-Phospho-D-glyceroyl phosphate. ATP + 3-Phospho-D-glycerate <=> ADP + 3-Phospho-D-glyceroyl phosphate (R01512, EC 2.7.2.3). Catalysed by phosphoglycerate kinase: R1T39_01840.
* L-Serine <=> O-Phospho-L-serine. O-Phospho-L-serine + H2O <=> L-Serine + Orthophosphate (R00582, EC 3.1.3.3). Catalysed by phosphoserine phosphatase: serB (R1T39_10345).
* O-Phospho-L-serine <=> 3-Phosphonooxypyruvate. O-Phospho-L-serine + 2-Oxoglutarate <=> 3-Phosphonooxypyruvate + L-Glutamate (R04173, EC 2.6.1.52). Catalysed by phosphoserine aminotransferase: R1T39_10350.
* L-Cystathionine <=> L-Homocysteine. L-Cystathionine + H2O <=> L-Homocysteine + Ammonia + Pyruvate (R01286, EC 4.4.1.13). Catalysed by cysteine-S-conjugate beta-lyase: R1T39_09615.
* 2-(2'-Methylthio)ethylmalic acid <=> 3-(2'-Methylthio)ethylmalic acid (R08620, EC 4.2.1.170). Catalysed by 3-isopropylmalate/(R)-2-methylmalate dehydratase large subunit: leuC.
* 2-Oxo-5-methylthiopentanoic acid <=> Homomethionine. 2-Oxo-5-methylthiopentanoic acid + L-Amino acid <=> Homomethionine + 2-Oxo acid (R08622, EC 2.6.1.-). Catalysed by branched-chain amino acid aminotransferase: R1T39_13605, R1T39_14940.
* 2-Phospho-D-glycerate <=> Phosphoenolpyruvate. 2-Phospho-D-glycerate <=> Phosphoenolpyruvate + H2O (R00658, EC 4.2.1.11). Catalysed by enolase 1/2/3: eno (R1T39_02605).
* 2-Phospho-D-glycerate <=> 3-Phospho-D-glycerate (R01518, EC 5.4.2.12). Catalysed by 2,3-bisphosphoglycerate-independent phosphoglycerate mutase: gpmI (R1T39_09850).
* Ammonia <=> Carbamoyl phosphate. ATP + Ammonia + HCO3- <=> ADP + Carbamoyl phosphate + H2O (R00150, EC 2.7.2.2). Catalysed by carbamate kinase: arcC (R1T39_18340).
* Ammonia <=> L-Glutamine. L-Glutamine + H2O <=> L-Glutamate + Ammonia (R00256, EC 3.5.1.2, 6.3.5.5). Catalysed by glutaminase: R1T39_05755; carbamoyl-phosphate synthase large subunit: carB; carbamoyl-phosphate synthase small subunit: carA; phosphoribosylformylglycinamidine synthase subunit PurQ / glutaminase: purQ (R1T39_02855).
* L-Proline <=> (S)-1-Pyrroline-5-carboxylate. L-Proline + NAD+ <=> (S)-1-Pyrroline-5-carboxylate + NADH + H+ (R01248, EC 1.5.1.2). Catalysed by pyrroline-5-carboxylate reductase: proC (R1T39_07730).
* L-Proline <=> (S)-1-Pyrroline-5-carboxylate. L-Proline + NADP+ <=> (S)-1-Pyrroline-5-carboxylate + NADPH + H+ (R01251, EC 1.5.1.2). Catalysed by pyrroline-5-carboxylate reductase: proC.
* L-Proline <=> (S)-1-Pyrroline-5-carboxylate. L-Proline + Quinone <=> (S)-1-Pyrroline-5-carboxylate + Hydroquinone (R01253, EC 1.5.5.2). Catalysed by RHH-type transcriptional regulator, proline utilization regulon repressor / proline dehydrogenase / delta 1-pyrroline-5-carboxylate dehydrogenase: putA (R1T39_00220).
* ATP + Glycerol <=> ADP + sn-Glycerol 3-phosphate (R00847, EC 2.7.1.30). Catalysed by glycerol kinase: glpK (R1T39_17600).
* Links D-Glyceraldehyde and D-Glycerate. D-Glyceraldehyde + NAD+ + H2O <=> D-Glycerate + NADH + H+ (R01752, EC 1.2.1.3). Catalysed by aldehyde dehydrogenase (NAD+): R1T39_04330, R1T39_12460, R1T39_17790.
* CDP-diacylglycerol <=> Phosphatidylserine. CDP-diacylglycerol + L-Serine <=> CMP + Phosphatidylserine (R01800, EC 2.7.8.8). Catalysed by CDP-diacylglycerol---serine O-phosphatidyltransferase: pssA (R1T39_15475).
* Phosphatidate <=> 1-Acyl-sn-glycerol 3-phosphate. Phosphatidate + CoA <=> 1-Acyl-sn-glycerol 3-phosphate + Acyl-CoA (R02241, EC 2.3.1.51). Catalysed by 1-acyl-sn-glycerol-3-phosphate acyltransferase: R1T39_14730.
* Phosphatidylethanolamine <=> Phosphatidyl-N-methylethanolamine. S-Adenosyl-L-methionine + Phosphatidylethanolamine <=> S-Adenosyl-L-homocysteine + Phosphatidyl-N-methylethanolamine (R02056, EC 2.1.1.17). Catalysed by phosphatidylethanolamine/phosphatidyl-N-methylethanolamine N-methyltransferase: R1T39_15470.
* Phosphatidyl-N-methylethanolamine <=> Phosphatidyl-N-dimethylethanolamine. S-Adenosyl-L-methionine + Phosphatidyl-N-methylethanolamine <=> S-Adenosyl-L-homocysteine + Phosphatidyl-N-dimethylethanolamine (R03424, EC 2.1.1.71). Catalysed by phosphatidylethanolamine/phosphatidyl-N-methylethanolamine N-methyltransferase: R1T39_15470.
* Phosphatidyl-N-dimethylethanolamine <=> Phosphatidylcholine. S-Adenosyl-L-methionine + Phosphatidyl-N-dimethylethanolamine <=> S-Adenosyl-L-homocysteine + Phosphatidylcholine (R01320, EC 2.1.1.71). Catalysed by phosphatidylethanolamine/phosphatidyl-N-methylethanolamine N-methyltransferase: R1T39_15470.
* ADP <=> ATP. ATP + NDP <=> ADP + Nucleoside triphosphate (R00331, EC 2.7.4.6). Catalysed by nucleoside-diphosphate kinase: ndk (R1T39_02760).
* N-Acetyl-L-glutamate 5-semialdehyde <=> N-Acetyl-L-glutamate 5-phosphate. N-Acetyl-L-glutamate 5-semialdehyde + Orthophosphate + NADP+ <=> N-Acetyl-L-glutamate 5-phosphate + NADPH + H+ (R03443, EC 1.2.1.38). Catalysed by N-acetyl-gamma-glutamyl-phosphate reductase: argC (R1T39_02175).
* L-Ornithine <=> Putrescine. L-Ornithine <=> Putrescine + CO2 (R00670, EC 4.1.1.17). Catalysed by ornithine decarboxylase: R1T39_00190.
* N-Methylputrescine <=> 1-Methylpyrrolinium. N-Methylputrescine + Oxygen + H+ <=> 1-Methylpyrrolinium + Hydrogen peroxide + Ammonia (R04027, EC 1.4.3.21). Catalysed by primary-amine oxidase: R1T39_04380.
* sn-Glycerol 3-phosphate <=> Glycerone phosphate. sn-Glycerol 3-phosphate + FAD <=> Glycerone phosphate + FADH2 (R00848, EC 1.1.5.3). Catalysed by glycerol-3-phosphate dehydrogenase: glpD (R1T39_17635).
* sn-Glycerol 3-phosphate <=> 1-Acyl-sn-glycerol 3-phosphate. sn-Glycerol 3-phosphate + Acyl-CoA <=> 1-Acyl-sn-glycerol 3-phosphate + CoA (R00851, EC 2.3.1.15). Catalysed by glycerol-3-phosphate O-acyltransferase: R1T39_14870.
* sn-Glycerol 3-phosphate <=> 1-Acyl-sn-glycerol 3-phosphate. Acyl phosphate + sn-Glycerol 3-phosphate <=> 1-Acyl-sn-glycerol 3-phosphate + Orthophosphate (R12241, EC 2.3.1.275). Catalysed by acyl phosphate:glycerol-3-phosphate acyltransferase: plsY (R1T39_08160).
* D-Ribulose 5-phosphate <=> D-Xylulose 5-phosphate (R01529, EC 5.1.3.1). Catalysed by ribulose-phosphate 3-epimerase: rpe (R1T39_13575).
* 2-Polyprenyl-6-methoxyphenol <=> 2-Polyprenyl-6-methoxy-1,4-benzoquinone. 2-Polyprenyl-6-methoxyphenol + Oxygen <=> 2-Polyprenyl-6-methoxy-1,4-benzoquinone + H2O (R08773, EC 1.14.13.-). Catalysed by 2-octaprenyl-6-methoxyphenol hydroxylase: R1T39_12300.
* 2-Polyprenyl-6-methoxy-1,4-benzoquinone <=> 2-Polyprenyl-3-methyl-6-methoxy-1,4-benzoquinone. 2-Polyprenyl-6-methoxy-1,4-benzoquinone + S-Adenosyl-L-methionine <=> 2-Polyprenyl-3-methyl-6-methoxy-1,4-benzoquinone + S-Adenosyl-L-homocysteine (R08774). Catalysed by demethylmenaquinone methyltransferase / 2-methoxy-6-polyprenyl-1,4-benzoquinol methylase: ubiE.
* D-Fructose 1,6-bisphosphate <=> Glycerone phosphate + D-Glyceraldehyde 3-phosphate (R01068, EC 4.1.2.13). Catalysed by fructose-bisphosphate aldolase, class I: R1T39_02900.
* D-Glyceraldehyde 3-phosphate <=> Glycerone phosphate (R01015, EC 5.3.1.1). Catalysed by triosephosphate isomerase (TIM): tpiA (R1T39_05130).
* D-Glyceraldehyde 3-phosphate <=> 3-Phospho-D-glyceroyl phosphate. D-Glyceraldehyde 3-phosphate + Orthophosphate + NAD+ <=> 3-Phospho-D-glyceroyl phosphate + NADH + H+ (R01061, EC 1.2.1.12). Catalysed by glyceraldehyde 3-phosphate dehydrogenase (phosphorylating): gap (R1T39_01955), gap (R1T39_01965), gap (R1T39_14665).
* D-Glyceraldehyde 3-phosphate + D-Fructose 6-phosphate <=> D-Erythrose 4-phosphate + D-Xylulose 5-phosphate. D-Fructose 6-phosphate + D-Glyceraldehyde 3-phosphate <=> D-Erythrose 4-phosphate + D-Xylulose 5-phosphate (R01067, EC 2.2.1.1). Catalysed by transketolase: R1T39_04395, R1T39_04400.
* D-Glyceraldehyde 3-phosphate + Sedoheptulose 7-phosphate <=> D-Xylulose 5-phosphate + D-Ribose 5-phosphate. Sedoheptulose 7-phosphate + D-Glyceraldehyde 3-phosphate <=> D-Ribose 5-phosphate + D-Xylulose 5-phosphate (R01641, EC 2.2.1.1). Catalysed by transketolase: R1T39_04395, R1T39_04400.
* D-Ribose 5-phosphate <=> D-Ribulose 5-phosphate (R01056, EC 5.3.1.6). Catalysed by ribose 5-phosphate isomerase A: rpiA (R1T39_06055); ribose 5-phosphate isomerase B: rpiB (R1T39_01995).
* D-Glyceraldehyde 3-phosphate + Sedoheptulose 7-phosphate <=> D-Erythrose 4-phosphate + D-Fructose 6-phosphate. Sedoheptulose 7-phosphate + D-Glyceraldehyde 3-phosphate <=> D-Erythrose 4-phosphate + D-Fructose 6-phosphate (R08575, EC 2.2.1.2). Catalysed by transaldolase: fsa (R1T39_07400).
* D-Fructose 6-phosphate <=> D-Fructose 1,6-bisphosphate. D-Fructose 1,6-bisphosphate + H2O <=> D-Fructose 6-phosphate + Orthophosphate (R00762, EC 3.1.3.11). Catalysed by fructose-1,6-bisphosphatase II / sedoheptulose-1,7-bisphosphatase: glpX (R1T39_06085).
* 2-Oxoadipate <=> Glutaryl-CoA. 2-Oxoadipate + CoA + NAD+ <=> Glutaryl-CoA + CO2 + NADH + H+ (R01933, EC 1.2.1.-). Catalysed by dihydrolipoyl dehydrogenase: lpdA; 2-oxoglutarate dehydrogenase E2 component (dihydrolipoamide succinyltransferase): odhB.
* Indole <=> L-Tryptophan. L-Serine + Indole <=> L-Tryptophan + H2O (R00674, EC 4.2.1.20). Catalysed by tryptophan synthase alpha chain: trpA; tryptophan synthase beta chain: trpB.
* L-Arginine <=> Urea + L-Ornithine. L-Arginine + H2O <=> L-Ornithine + Urea (R00551, EC 3.5.3.1). Catalysed by arginase: rocF (R1T39_04620).
* L-Arginine <=> L-Citrulline. L-Arginine + H2O <=> L-Citrulline + Ammonia (R00552, EC 3.5.3.6). Catalysed by arginine deiminase: R1T39_18330.
* Agmatine <=> Putrescine. Agmatine + H2O <=> Putrescine + Urea (R01157, EC 3.5.3.11). Catalysed by agmatinase: speB (R1T39_02665).
* (S)-Malate <=> Fumarate. (S)-Malate <=> Fumarate + H2O (R01082, EC 4.2.1.2). Catalysed by fumarate hydratase, class II: fumC (R1T39_02915).
* alpha-D-Glucose 6-phosphate <=> beta-D-Glucose 6-phosphate (R02739, EC 5.3.1.9). Catalysed by glucose-6-phosphate isomerase: pgi (R1T39_03705).
* beta-D-Glucose 6-phosphate <=> D-Glucono-1,5-lactone 6-phosphate. beta-D-Glucose 6-phosphate + NADP+ <=> D-Glucono-1,5-lactone 6-phosphate + NADPH + H+ (R02736, EC 1.1.1.363, 1.1.1.49). Catalysed by glucose-6-phosphate 1-dehydrogenase: zwf (R1T39_03715), zwf (R1T39_13370).
* D-Glucono-1,5-lactone 6-phosphate <=> 6-Phospho-D-gluconate. D-Glucono-1,5-lactone 6-phosphate + H2O <=> 6-Phospho-D-gluconate (R02035, EC 3.1.1.31). Catalysed by 6-phosphogluconolactonase: pgl (R1T39_03710).
* 6-Phospho-D-gluconate <=> D-Ribulose 5-phosphate. 6-Phospho-D-gluconate + NADP+ <=> D-Ribulose 5-phosphate + CO2 + NADPH + H+ (R01528, EC 1.1.1.44). Catalysed by 6-phosphogluconate dehydrogenase: gndA (R1T39_15665).
* 6-Phospho-D-gluconate <=> D-Ribulose 5-phosphate. 6-Phospho-D-gluconate + NAD+ <=> D-Ribulose 5-phosphate + CO2 + NADH + H+ (R10221, EC 1.1.1.343). Catalysed by 6-phosphogluconate dehydrogenase: gndA.
* beta-D-Glucose 6-phosphate <=> D-Glucono-1,5-lactone 6-phosphate. beta-D-Glucose 6-phosphate + NAD+ <=> D-Glucono-1,5-lactone 6-phosphate + NADH + H+ (R10907, EC 1.1.1.363). Catalysed by glucose-6-phosphate 1-dehydrogenase: zwf.
* alpha-D-Glucose 6-phosphate <=> beta-D-Fructose 6-phosphate (R02740, EC 5.3.1.9). Catalysed by glucose-6-phosphate isomerase: pgi.
* alpha-D-Glucose 6-phosphate <=> D-Fructose 6-phosphate (R13199, EC 5.3.1.9). Catalysed by glucose-6-phosphate isomerase: pgi.
* D-Glucose 6-phosphate <=> D-Glucose. ATP + D-Glucose <=> ADP + D-Glucose 6-phosphate (R00299, EC 2.7.1.2). Catalysed by glucokinase: R1T39_15390.
* D-Glucono-1,5-lactone <=> D-Gluconic acid. D-Glucono-1,5-lactone + H2O <=> D-Gluconic acid (R01519, EC 3.1.1.17). Catalysed by gluconolactonase: R1T39_16535.
* D-Glucose 6-phosphate <=> D-Fructose 6-phosphate (R00771, EC 5.3.1.9). Catalysed by glucose-6-phosphate isomerase: pgi.
* 1D-myo-Inositol 3-phosphate <=> myo-Inositol. 1D-myo-Inositol 3-phosphate + H2O <=> myo-Inositol + Orthophosphate (R01187, EC 3.1.3.25). Catalysed by myo-inositol-1(or 4)-monophosphatase: R1T39_00480, R1T39_12200.
* L-Homoserine <=> O-Succinyl-L-homoserine. Succinyl-CoA + L-Homoserine <=> CoA + O-Succinyl-L-homoserine (R01777, EC 2.3.1.46). Catalysed by homoserine O-succinyltransferase/O-acetyltransferase: metA (R1T39_04015).
* O-Succinyl-L-homoserine <=> Succinate + L-Cystathionine. O-Succinyl-L-homoserine + L-Cysteine <=> L-Cystathionine + Succinate (R03260, EC 2.5.1.48). Catalysed by cystathionine gamma-synthase: R1T39_01015.
* Succinate <=> Succinyl-CoA. ATP + Succinate + CoA <=> ADP + Orthophosphate + Succinyl-CoA (R00405, EC 6.2.1.5). Catalysed by succinyl-CoA synthetase alpha subunit: sucD (R1T39_14765); succinyl-CoA synthetase beta subunit: sucC (R1T39_14785).
* Succinate <=> Fumarate. Quinone + Succinate <=> Hydroquinone + Fumarate (R02164, EC 1.3.5.1). Catalysed by succinate dehydrogenase flavoprotein subunit: sdhA (R1T39_14835); succinate dehydrogenase iron-sulfur subunit: R1T39_14845; succinate dehydrogenase cytochrome b subunit: sdhC (R1T39_14825); succinate dehydrogenase membrane anchor subunit: sdhD (R1T39_14830).
* Fe-coproporphyrin III <=> Coproporphyrin III. Fe-coproporphyrin III + 2 H+ <=> Coproporphyrin III + Fe2+ (R11329, EC 4.99.1.9). Catalysed by protoporphyrin/coproporphyrin ferrochelatase: hemH.
* Aminofructose 6-phosphate <=> Iminoerythrose 4-phosphate. Aminofructose 6-phosphate + D-Ribose 5-phosphate <=> Iminoerythrose 4-phosphate + Sedoheptulose 7-phosphate (R06590, EC 2.2.1.1). Catalysed by transketolase: R1T39_04395, R1T39_04400.
* Cadaverine <=> 5-Aminopentanal. Cadaverine + H2O + Oxygen <=> 5-Aminopentanal + Ammonia + Hydrogen peroxide (R06740, EC 1.4.3.21). Catalysed by primary-amine oxidase: R1T39_04380.
* AMP <=> ADP. ATP + AMP <=> 2 ADP (R00127, EC 2.7.4.3). Catalysed by adenylate kinase: R1T39_08620.
* IMP <=> 1-(5'-Phosphoribosyl)-5-formamido-4-imidazolecarboxamide. IMP + H2O <=> 1-(5'-Phosphoribosyl)-5-formamido-4-imidazolecarboxamide (R01127, EC 3.5.4.10). Catalysed by phosphoribosylaminoimidazolecarboxamide formyltransferase / IMP cyclohydrolase: purH (R1T39_12435).
* IMP <=> Xanthosine 5'-phosphate. IMP + NAD+ + H2O <=> Xanthosine 5'-phosphate + NADH + H+ (R01130, EC 1.1.1.205). Catalysed by IMP dehydrogenase: guaB (R1T39_03675).
* Xanthosine 5'-phosphate <=> Xanthine. Xanthosine 5'-phosphate + Diphosphate <=> Xanthine + 5-Phospho-alpha-D-ribose 1-diphosphate (R02142, EC 2.4.2.22, 2.4.2.8). Catalysed by hypoxanthine phosphoribosyltransferase: hpt (R1T39_03925); xanthine phosphoribosyltransferase: gpt (R1T39_02295).
* Xanthosine 5'-phosphate <=> Xanthosine. Xanthosine 5'-phosphate + H2O <=> Xanthosine + Orthophosphate (R02719, EC 3.1.3.5). Catalysed by 5'/3'-nucleotidase: surE (R1T39_05180).
* Xanthosine <=> Xanthine. Xanthosine + Orthophosphate <=> Xanthine + alpha-D-Ribose 1-phosphate (R02297, EC 2.4.2.1). Catalysed by purine-nucleoside phosphorylase: deoD (R1T39_14855).
* L-Asparagine <=> L-Aspartate. L-Asparagine + H2O <=> L-Aspartate + Ammonia (R00485, EC 3.5.1.1). Catalysed by L-asparaginase / beta-aspartyl-peptidase: R1T39_16025.
* Sulfate <=> Adenylyl sulfate. ATP + Sulfate <=> Diphosphate + Adenylyl sulfate (R00529, EC 2.7.7.4). Catalysed by bifunctional enzyme CysN/CysC: cysN (R1T39_18875); sulfate adenylyltransferase subunit 2: cysD (R1T39_18870).
* N-Acetylornithine <=> L-Ornithine. N-Acetylornithine + H2O <=> Acetate + L-Ornithine (R00669, EC 3.5.1.16). Catalysed by acetylornithine deacetylase: argE (R1T39_05515), R1T39_14120, argE (R1T39_16055).
* Ethanol <=> Acetaldehyde. Ethanol + NAD+ <=> Acetaldehyde + NADH + H+ (R00754, EC 1.1.1.1). Catalysed by S-(hydroxymethyl)glutathione dehydrogenase / alcohol dehydrogenase: R1T39_00125.
* 5-Phosphoribosylamine <=> 5-Phospho-alpha-D-ribose 1-diphosphate. 5-Phosphoribosylamine + Diphosphate + L-Glutamate <=> L-Glutamine + 5-Phospho-alpha-D-ribose 1-diphosphate + H2O (R01072, EC 2.4.2.14). Catalysed by amidophosphoribosyltransferase: purF (R1T39_02055).
* L-Leucine <=> 4-Methyl-2-oxopentanoate. L-Leucine + 2-Oxoglutarate <=> 4-Methyl-2-oxopentanoate + L-Glutamate (R01090, EC 2.6.1.42). Catalysed by branched-chain amino acid aminotransferase: R1T39_13605, R1T39_14940.
* Butanoyl-CoA <=> Crotonoyl-CoA. Butanoyl-CoA + FAD <=> FADH2 + Crotonoyl-CoA (R01175, EC 1.3.8.7). Catalysed by acyl-CoA dehydrogenase: R1T39_00055, R1T39_16420.
* beta-D-Glucose <=> beta-D-Glucose 6-phosphate. ATP + beta-D-Glucose <=> ADP + beta-D-Glucose 6-phosphate (R01600, EC 2.7.1.2). Catalysed by glucokinase: R1T39_15390.
* Apo-[acyl-carrier protein] <=> Acyl-carrier protein. CoA + Apo-[acyl-carrier protein] <=> Adenosine 3',5'-bisphosphate + Acyl-carrier protein (R01625, EC 2.7.8.7). Catalysed by holo-[acyl-carrier protein] synthase: acpS (R1T39_09535).
* alpha-D-Glucose <=> alpha-D-Glucose 6-phosphate. ATP + alpha-D-Glucose <=> ADP + alpha-D-Glucose 6-phosphate (R01786, EC 2.7.1.2). Catalysed by glucokinase: R1T39_15390.
* (S)-3-Hydroxybutanoyl-CoA <=> Acetoacetyl-CoA. (S)-3-Hydroxybutanoyl-CoA + NAD+ <=> Acetoacetyl-CoA + NADH + H+ (R01975, EC 1.1.1.35). Catalysed by 3-hydroxyacyl-CoA dehydrogenase / enoyl-CoA hydratase / 3-hydroxybutyryl-CoA epimerase: R1T39_07580.
* N-Acetylornithine <=> N-Acetyl-L-glutamate 5-semialdehyde. N-Acetylornithine + 2-Oxoglutarate <=> N-Acetyl-L-glutamate 5-semialdehyde + L-Glutamate (R02283, EC 2.6.1.11). Catalysed by acetylornithine/N-succinyldiaminopimelate aminotransferase: R1T39_15640.
* (S)-3-Hydroxybutanoyl-CoA <=> Crotonoyl-CoA. (S)-3-Hydroxybutanoyl-CoA <=> Crotonoyl-CoA + H2O (R03026, EC 4.2.1.17). Catalysed by 3-hydroxyacyl-CoA dehydrogenase / enoyl-CoA hydratase / 3-hydroxybutyryl-CoA epimerase: R1T39_07580.
* (S)-2-Methylbutanoyl-CoA <=> 2-Methylbut-2-enoyl-CoA. (S)-2-Methylbutanoyl-CoA + Acceptor <=> 2-Methylbut-2-enoyl-CoA + Reduced acceptor (R03172, EC 1.3.8.7). Catalysed by acyl-CoA dehydrogenase: R1T39_00055, R1T39_16420.
* 5-Phosphoribosylamine <=> 5'-Phosphoribosylglycinamide. ATP + 5-Phosphoribosylamine + Glycine <=> ADP + Orthophosphate + 5'-Phosphoribosylglycinamide (R04144, EC 6.3.4.13). Catalysed by phosphoribosylamine---glycine ligase: purD (R1T39_06010).
* 5'-Phosphoribosylglycinamide <=> 5'-Phosphoribosyl-N-formylglycinamide. 10-Formyltetrahydrofolate + 5'-Phosphoribosylglycinamide <=> Tetrahydrofolate + 5'-Phosphoribosyl-N-formylglycinamide (R04325, EC 2.1.2.2). Catalysed by phosphoribosylglycinamide formyltransferase 1: purN (R1T39_02800).
* 5'-Phosphoribosyl-N-formylglycinamide <=> 2-(Formamido)-N1-(5'-phosphoribosyl)acetamidine. ATP + 5'-Phosphoribosyl-N-formylglycinamide + L-Glutamine + H2O <=> ADP + Orthophosphate + 2-(Formamido)-N1-(5'-phosphoribosyl)acetamidine + L-Glutamate (R04463, EC 6.3.5.3). Catalysed by phosphoribosylformylglycinamidine synthase subunit PurS: purS (R1T39_02850); phosphoribosylformylglycinamidine synthase subunit PurQ / glutaminase: purQ; phosphoribosylformylglycinamidine synthase subunit PurL: purL (R1T39_02150).
* 2-(Formamido)-N1-(5'-phosphoribosyl)acetamidine <=> Aminoimidazole ribotide. ATP + 2-(Formamido)-N1-(5'-phosphoribosyl)acetamidine <=> ADP + Orthophosphate + Aminoimidazole ribotide (R04208, EC 6.3.3.1). Catalysed by phosphoribosylformylglycinamidine cyclo-ligase: purM (R1T39_02795).
* 5-Carboxyamino-1-(5-phospho-D-ribosyl)imidazole <=> 1-(5-Phospho-D-ribosyl)-5-amino-4-imidazolecarboxylate (R07405, EC 5.4.99.18). Catalysed by 5-(carboxyamino)imidazole ribonucleotide mutase: purE (R1T39_07800).
* 1-(5'-Phosphoribosyl)-5-amino-4-(N-succinocarboxamide)-imidazole <=> 1-(5'-Phosphoribosyl)-5-amino-4-imidazolecarboxamide. 1-(5'-Phosphoribosyl)-5-amino-4-(N-succinocarboxamide)-imidazole <=> Fumarate + 1-(5'-Phosphoribosyl)-5-amino-4-imidazolecarboxamide (R04559, EC 4.3.2.2). Catalysed by adenylosuccinate lyase: purB (R1T39_01005).
* 1-(5'-Phosphoribosyl)-5-amino-4-imidazolecarboxamide <=> 1-(5'-Phosphoribosyl)-5-formamido-4-imidazolecarboxamide. 10-Formyltetrahydrofolate + 1-(5'-Phosphoribosyl)-5-amino-4-imidazolecarboxamide <=> Tetrahydrofolate + 1-(5'-Phosphoribosyl)-5-formamido-4-imidazolecarboxamide (R04560, EC 2.1.2.3). Catalysed by phosphoribosylaminoimidazolecarboxamide formyltransferase / IMP cyclohydrolase: purH.
* (2S,3S)-3-Hydroxy-2-methylbutanoyl-CoA <=> 2-Methylacetoacetyl-CoA. (2S,3S)-3-Hydroxy-2-methylbutanoyl-CoA + NAD+ <=> 2-Methylacetoacetyl-CoA + NADH + H+ (R04203, EC 1.1.1.35). Catalysed by 3-hydroxyacyl-CoA dehydrogenase / enoyl-CoA hydratase / 3-hydroxybutyryl-CoA epimerase: R1T39_07580.
* (2S,3S)-3-Hydroxy-2-methylbutanoyl-CoA <=> 2-Methylbut-2-enoyl-CoA. (2S,3S)-3-Hydroxy-2-methylbutanoyl-CoA <=> 2-Methylbut-2-enoyl-CoA + H2O (R04204, EC 4.2.1.17). Catalysed by 3-hydroxyacyl-CoA dehydrogenase / enoyl-CoA hydratase / 3-hydroxybutyryl-CoA epimerase: R1T39_07580.
* 2-Octaprenyl-6-methoxy-1,4-benzoquinone <=> 2-Octaprenyl-3-methyl-6-methoxy-1,4-benzoquinone. 2-Octaprenyl-6-methoxy-1,4-benzoquinone + S-Adenosyl-L-methionine <=> 2-Octaprenyl-3-methyl-6-methoxy-1,4-benzoquinone + S-Adenosyl-L-homocysteine (R04990). Catalysed by demethylmenaquinone methyltransferase / 2-methoxy-6-polyprenyl-1,4-benzoquinol methylase: ubiE.
* 2-Octaprenyl-3-methyl-5-hydroxy-6-methoxy-1,4-benzoquinone <=> Ubiquinone-8. 2-Octaprenyl-3-methyl-5-hydroxy-6-methoxy-1,4-benzoquinone + S-Adenosyl-L-methionine <=> Ubiquinone-8 + S-Adenosyl-L-homocysteine (R05614, EC 2.1.1.64). Catalysed by 2-polyprenyl-6-hydroxyphenyl methylase / 3-demethylubiquinone-9 3-methyltransferase: ubiG.
* UDP-glucose <=> D-Glucose 1-phosphate. UTP + D-Glucose 1-phosphate <=> Diphosphate + UDP-glucose (R00289, EC 2.7.7.9). Catalysed by UTP--glucose-1-phosphate uridylyltransferase: galU (R1T39_10465).
* alpha,alpha'-Trehalose 6-phosphate <=> alpha,alpha-Trehalose. alpha,alpha'-Trehalose 6-phosphate + H2O <=> alpha,alpha-Trehalose + Orthophosphate (R02778, EC 3.1.3.12). Catalysed by trehalose 6-phosphate phosphatase: otsB (R1T39_17660).
* Enzyme N6-(dihydrolipoyl)lysine + NAD+ <=> Enzyme N6-(lipoyl)lysine + NADH + H+ (R07618, EC 1.8.1.4). Catalysed by dihydrolipoyl dehydrogenase: lpdA.

[Other genes on the map]
* R1T39_05920: putative PEP-binding protein [K01006; EC 2.7.9.1]
* plsX (R1T39_02550): phosphate acyltransferase PlsX [K03621; EC 2.3.1.274]

This pathway is Biosynthesis of secondary metabolites - Sulfitobacter dubius.
KEGG pathway sdub01110

[Modules complete in this genome]
* Valine/isoleucine biosynthesis, pyruvate => valine / 2-oxobutanoate => isoleucine (M00019)
* Cysteine biosynthesis, serine => cysteine (M00021)
* Shikimate pathway, phosphoenolpyruvate + erythrose-4P => chorismate (M00022)
* Tryptophan biosynthesis, chorismate => tryptophan (M00023)
* C5 isoprenoid biosynthesis, non-mevalonate pathway (M00096)
* Leucine biosynthesis, 2-oxoisovalerate => 2-oxoisocaproate (M00432)
* dTDP-L-Rha biosynthesis, Glc-1P => dTDP-L-Rha (M00793)
